Tyrosine metabolism in Bacillus subtilis subsp. subtilis str. BAB-1
Subsystem of Path2Models BMID000000142613, a genome-scale metabolic model of Bacillus subtilis subsp. subtilis str. BAB-1. It holds 15 reactions and 7 genes.
The model assigns no subsystems; reactions are grouped by the KEGG pathway of their KEGG reaction, so a group may be only a fragment of its pathway. Arrows are two-way because the pipeline did not curate directions.

reaction | equation | compartment | EC | gene rule | PMID
Succinate-semialdehyde:NADP+ oxidoreductase | 2 H(+) + succinate(2-) + NADPH <=> 4-oxobutanoate + H2O + NADP(+) | intracellular | 1.2.1.16, 1.2.1.79 | I653_01985 | -
Succinate-semialdehyde:NAD+ oxidoreductase | 2 H(+) + NADH(2-) + succinate(2-) <=> 4-oxobutanoate + H2O + NAD(+) | intracellular | 1.2.1.16, 1.2.1.24 | I653_01985 | -
3,4-dihydroxyphenylethyleneglycol:NAD+ oxidoreductase | 3,4-dihydroxyphenylethyleneglycol + NAD(+) <=> H(+) + NADH(2-) + 3,4-dihydroxymandelaldehyde | intracellular | 1.1.1.1 | I653_12790 | -
4-[(1R)-2-Amino-1-hydroxyethyl]-1,2-benzenediol:oxygen oxidoreductase(deaminating)(flavin-containing) | H(+) + H2O + dioxygen + noradrenaline <=> H(+) + NH4(+) + 3,4-dihydroxymandelaldehyde + hydrogen peroxide | intracellular | 1.4.3.4 | I653_09845 | -
4-[(1R)-1-Hydroxy-2-(methylamino)ethyl]-1,2-benzenediol:oxygen oxidoreductase(deaminating)(flavin-containing) | H2O + R-adrenaline + dioxygen <=> 3,4-dihydroxymandelaldehyde + hydrogen peroxide + methylammonium | intracellular | 1.4.3.4 | I653_09845 | -
L-Metanephrine:oxygen oxidoreductase (deaminating) (flavin-containing) | H(+) + H2O + dioxygen + Metanephrine <=> H(+) + 3-methoxy-4-hydroxyphenylglycolaldehyde + hydrogen peroxide + methylammonium | intracellular | 1.4.3.4 | I653_09845 | -
L-Normetanephrine:oxygen oxidoreductase (deaminating) (copper-containing) | H2O + dioxygen + L-Normetanephrine <=> NH4(+) + 3-methoxy-4-hydroxyphenylglycolaldehyde + hydrogen peroxide | intracellular | 1.4.3.4 | I653_09845 | -
4-(2-Aminoethyl)-1,2-benzenediol:oxygen oxidoreductase(deaminating)(flavin-containing) | H2O + dopamine + dioxygen <=> 3,4-dihydroxyphenylacetaldehyde + NH4(+) + hydrogen peroxide | intracellular | 1.4.3.21, 1.4.3.4, 1.4.3.6, 1.4.9.2 | I653_09845 | -
3-Methoxytyramine:oxygen oxidoreductase (deaminating) (copper-containing) | H2O + 3-methoxytyramine + dioxygen <=> NH4(+) + hydrogen peroxide + (4-hydroxy-3-methoxyphenyl)acetaldehyde | intracellular | 1.4.3.4 | I653_09845 | -
Tyramine:oxygen oxidoreductase(deaminating)(flavin-containing) | H2O + dioxygen + tyramine <=> NH4(+) + hydrogen peroxide + (4-hydroxyphenyl)acetaldehyde | intracellular | 1.4.3.21, 1.4.3.22, 1.4.3.4, 1.4.3.6, 1.4.9.2 | I653_09845 | -
L-Tyrosine:oxygen oxidoreductase (deaminating) | H(+) + H2O + dioxygen + L-tyrosine zwitterion <=> H(+) + NH4(+) + 3-(4-hydroxyphenyl)pyruvate + hydrogen peroxide | intracellular | 1.4.3.2 | I653_04825 or I653_10665 or I653_10790 | -
L-tyrosine:2-oxoglutarate aminotransferase | 2-oxoglutarate + L-tyrosine zwitterion <=> 3-(4-hydroxyphenyl)pyruvate + L-glutamate | intracellular | 2.6.1.1, 2.6.1.5, 2.6.1.57, 2.6.1.9 | I653_04825 or I653_10665 or I653_10790 | -
L-tyrosine:pyruvate aminotransferase | pyruvate + L-tyrosine zwitterion <=> 3-(4-hydroxyphenyl)pyruvate + L-alanine zwitterion | intracellular | 2.6.1.58 | I653_04825 or I653_10665 or I653_10790 | -
4-hydroxyphenylacetate,NADH:oxygen oxidoreductase (3-hydroxylating) | H2O + (3,4-dihydroxyphenyl)acetate + NAD(+) <=> H(+) + NADH(2-) + dioxygen + 4-hydroxyphenylacetate | intracellular | 1.14.14.9 | I653_09690 | -
3-Hydroxyphenylacetate,NADH:oxygen oxidoreductase (3-hydroxylating) | H2O + (3,4-dihydroxyphenyl)acetate + NAD(+) <=> H(+) + NADH(2-) + 3-hydroxyphenylacetate + dioxygen | intracellular | 1.14.14.9 | I653_09690 | -